Glucosinolate biosynthesis in Clostridium thermocellum (strain ATCC 27405 / DSM 1237)
Subsystem of Path2Models BMID000000141509, a genome-scale metabolic model of Clostridium thermocellum (strain ATCC 27405 / DSM 1237). It holds 3 reactions and 2 genes.
The model assigns no subsystems; reactions are grouped by the KEGG pathway of their KEGG reaction, so a group may be only a fragment of its pathway. Arrows are two-way because the pipeline did not curate directions.

1. L-Valine:2-oxoglutarate aminotransferase, EC 2.6.1.42, 2.6.1.6
   3-methyl-2-oxobutanoate + L-glutamate <=> L-valine zwitterion + 2-oxoglutarate  (intracellular)
   Genes: CTHE_RS04430 [Cthe_0856] or MetaCyc_GIW8_885_MONOMER

2. L-Isoleucine:2-oxoglutarate aminotransferase, EC 2.6.1.42, 2.6.1.67
   2-oxoglutarate + L-isoleucine zwitterion <=> (S)-3-methyl-2-oxovalerate + L-glutamate  (intracellular)
   Genes: CTHE_RS04430 [Cthe_0856] or MetaCyc_GIW8_885_MONOMER

3. L-Leucine:2-oxoglutarate aminotransferase, EC 2.6.1.42, 2.6.1.6, 2.6.1.67
   4-methyl-2-oxopentanoate + L-glutamate <=> L-leucine zwitterion + 2-oxoglutarate  (intracellular)
   Genes: CTHE_RS04430 [Cthe_0856] or MetaCyc_GIW8_885_MONOMER